A KEGG organism pathway
Organism: Corynebacterium doosanense (Prokaryotes > Bacteria > Actinomycetota > Corynebacterium)
Derived from the reference map by orthology, which does not show that the pathway is active here.

Reaction sequence 1 (genes listed for only part of it):
(1) Catechol => cis,cis-Muconate. Reaction R00817. No gene is listed for this step.
(2) cis,cis-Muconate => (S)-5-Oxo-2,5-dihydrofuran-2-acetate. Reaction R06989. No gene is listed for this step.
(3) (S)-5-Oxo-2,5-dihydrofuran-2-acetate <=> 2-Oxo-2,3-dihydrofuran-5-acetate (R06990, EC 5.3.3.4). Catalysed by muconolactone D-isomerase: CDOO_10560.
(4) 2-Oxo-2,3-dihydrofuran-5-acetate => 3-Oxoadipate. 2-Oxo-2,3-dihydrofuran-5-acetate + H2O <=> 3-Oxoadipate (R02991, EC 3.1.1.24). Catalysed by 3-oxoadipate enol-lactonase: CDOO_10585.

Further reactions:
* 3,4-Dihydroxybenzoate => 3-Carboxy-cis,cis-muconate. 3,4-Dihydroxybenzoate + Oxygen <=> 3-Carboxy-cis,cis-muconate (R01631, EC 1.13.11.3). Catalysed by protocatechuate 3,4-dioxygenase, alpha subunit: CDOO_10605; protocatechuate 3,4-dioxygenase, beta subunit: CDOO_10610.
* 3-Carboxy-cis,cis-muconate => 2-Carboxy-2,5-dihydro-5-oxofuran-2-acetate. 2-Carboxy-2,5-dihydro-5-oxofuran-2-acetate <=> 3-Carboxy-cis,cis-muconate (R03307, EC 5.5.1.2). Catalysed by 3-carboxy-cis,cis-muconate cycloisomerase: CDOO_10600.
* 2-Carboxy-2,5-dihydro-5-oxofuran-2-acetate => 2-Oxo-2,3-dihydrofuran-5-acetate. 2-Carboxy-2,5-dihydro-5-oxofuran-2-acetate <=> 2-Oxo-2,3-dihydrofuran-5-acetate + CO2 (R03470, EC 4.1.1.44). Catalysed by 4-carboxymuconolactone decarboxylase: CDOO_10595.
* 4-Hydroxybenzoate => 3,4-Dihydroxybenzoate. 4-Hydroxybenzoate + Oxygen + NADPH + H+ <=> 3,4-Dihydroxybenzoate + NADP+ + H2O (R01298, EC 1.14.13.2). Catalysed by p-hydroxybenzoate 3-monooxygenase: CDOO_10590.
* 1-Hydroxymethylnaphthalene => 1-Naphthaldehyde. 1-Hydroxymethylnaphthalene + NAD+ <=> 1-Naphthaldehyde + NADH + H+ (R06917, EC 1.1.1.1). Catalysed by alcohol dehydrogenase, propanol-preferring: CDOO_00295.
* (2-Naphthyl)methanol => 2-Naphthaldehyde. (2-Naphthyl)methanol + NAD+ <=> 2-Naphthaldehyde + NADH + H+ (R06927, EC 1.1.1.1). Catalysed by alcohol dehydrogenase, propanol-preferring: CDOO_00295.

The pathway described above: Degradation of aromatic compounds - Corynebacterium doosanense
KEGG pathway cdo01220
Class: Pathway map
